One subsystem of 1206733.4 (emmamglass/ProbioticsAndWomensHealth), a genome-scale metabolic model of Nocardia niigatensis NBRC 100131: 5 reactions and 5 genes.
The model file names no subsystems; reactions are grouped by the subsystem or pathway that their identifiers have in BiGG, VMH, KEGG or MetaCyc, so a group may be only a fragment of its pathway.
The model names genes by KEGG entries, such as nsr:NS506_01353. These are probably homologs, not this organism's own genes.

- 3-Sulfinoalanine + H+ → Hypotaurine + CO2 in the cytosol. 3-Sulfino-L-alanine carboxy-lyase (EC 4.1.1.15, 4.1.1.29), encoded by nsr:NS506_01353.
- L-Cysteate + H+ → CO2 + Taurine in the cytosol. 3-Sulfo-L-Alanine Carboxy-Lyase (Taurine-Forming) (EC 4.1.1.-, 4.1.1.15, 4.1.1.29), encoded by nsr:NS506_01353.
- Taurine + (5-L-Glutamyl)-peptide ⇌ 5-Glutamyl-taurine + Peptide in the cytosol. (5-L-Glutamyl)-Peptide:Taurine 5-Glutamyltransferase (EC 2.3.2.2), encoded by amd:AMED_0106 or nsr:NS506_04142.
- 2-Oxoglutarate + Taurine ⇌ Sulfoacetaldehyde + L-Glutamate in the cytosol. Taurine:2-oxoglutarate aminotransferase (EC 2.6.1.55), encoded by nsr:NS506_06337.
- O2 + 2-Oxoglutarate + Taurine → Aminoacetaldehyde + CO2 + Succinate + Sulfite in the cytosol. Taurine, 2-oxoglutarate:O2 oxidoreductase (sulfite-forming) (EC 1.14.11.17), encoded by cai:Caci_5742.

Subsystem: Taurine and hypotaurine metabolism